Lactobacillus plantarum strain Nizo2757 (Tjmoutinho/Lactobacillus): Pentose and glucuronate interconversions
Organism: Lactiplantibacillus plantarum
8 reactions and 10 genes.
The model file names no subsystems; reactions are grouped by the subsystem or pathway that their identifiers have in BiGG, VMH, KEGG or MetaCyc, so a group may be only a fragment of its pathway.

1. Xylitol:NAD+ 2-oxidoreductase (D-xylulose-forming), EC 1.1.1.9
   NAD + Xylitol <=> NADH + H+ + D-Lyxulose  (cytosol)
   Genes: 1590_._211_._peg_._159

2. D-xylose aldose-ketose-isomerase, EC 5.3.1.5
   Xylose <=> D-Lyxulose  (cytosol)
   Genes: 1590_._211_._peg_._1950

3. ATP:D-ribulose 5-phosphotransferase, EC 2.7.1.16, 2.7.1.47
   ATP + D-Ribulose <=> ADP + H+ + D-Ribulose5-phosphate  (cytosol)
   Genes: 1590_._211_._peg_._2148

4. UTP:alpha-D-glucose-1-phosphate uridylyltransferase, EC 2.7.7.9
   UTP + Glucose-1-phosphate <=> PPi + UDP-glucose  (cytosol)
   Genes: 1590_._211_._peg_._1680

5. L-ribulose-5-phosphate 3-epimerase, EC 5.-.-.-, 5.1.3.1, 5.1.3.22
   L-ribulose-5-phosphate <=> L-Xylulose 5-phosphate  (cytosol)
   Genes: 1590_._211_._peg_._891

6. L-Arabitol:NADP+ 1-oxidoreductase, EC 1.1.1.21
   NADP + L-Lyxitol <=> NADPH + H+ + L-Arabinose  (cytosol)
   Genes: 1590_._211_._peg_._1837 or 1590_._211_._peg_._2126

7. L-Arabinose aldose-ketose-isomerase, EC 5.3.1.4
   L-Arabinose <=> L-Ribulose  (cytosol)
   Genes: 1590_._211_._peg_._2497

8. L-xylulose 1-phosphate glycolaldehyde-lyase (glycerone-phosphate-forming), EC 4.1.2.19
   L-Xylulose 1-phosphate <=> Glycerone-phosphate + Glycolaldehyde  (cytosol)
   Genes: 1590_._211_._peg_._1024 or 1590_._211_._peg_._1594